Biosynthesis of secondary metabolites in an organism or community that the file does not name (part 1 of 4)
Subsystem of workspaceFinalTests12thSep (franciscozorrilla/Chalmers-iGEM2018), a genome-scale metabolic model of an organism or community that the file does not name. It holds 503 reactions and 325 genes.

1. 2-hexaprenyl-6-methoxyphenol monooxygenase, EC 1.14.13.-, 2.1.1.114, 2.1.1.201, 2.1.1.64, 2.7.-.-
   2-hexaprenyl-6-methoxyphenol + oxygen => 2-hexaprenyl-6-methoxy-1,4-benzoquinone + H2O  (system)
   Genes: KQC44776.1 and KQC43980.1 and KQC43651.1 and KQC42305.1 and KQC41668.1 and KQC41227.1 and KQC41031.1
   Note: Reaction included by getModelFromHomology

2. 2-hexaprenyl-6-methoxy-1,4-benzoquinone methyltransferase, EC 1.14.13.-, 2.1.1.114, 2.1.1.201, 2.1.1.64, 2.7.-.-
   2-hexaprenyl-6-methoxy-1,4-benzoquinone + S-adenosyl-L-methionine => 2-hexaprenyl-6-methoxy-3-methyl-1,4-benzoquinone + H+ + S-adenosyl-L-homocysteine  (system)
   Genes: KQC44776.1 and KQC43980.1 and KQC43651.1 and KQC42305.1 and KQC41668.1 and KQC41227.1 and KQC41031.1
   Note: Reaction included by getModelFromHomology

3. quinone oxidoreductase, EC 1.14.13.-, 2.1.1.114, 2.1.1.201, 2.1.1.64, 2.7.-.-
   2-hexaprenyl-6-methoxy-3-methyl-1,4-benzoquinone + H+ + NADH + oxygen => 2-hexaprenyl-5-hydroxy-6-methoxy-3-methyl-1,4-benzoquinone + H2O + NAD  (system)
   Genes: KQC44776.1 and KQC43980.1 and KQC43651.1 and KQC42305.1 and KQC41668.1 and KQC41227.1 and KQC41031.1
   Note: Reaction included by getModelFromHomology

4. hexaprenyldihydroxybenzoate methyltransferase, EC 1.14.13.-, 2.1.1.114, 2.1.1.201, 2.1.1.64, 2.7.-.-
   2-hexaprenyl-5-hydroxy-6-methoxy-3-methyl-1,4-benzoquinone + H+ + S-adenosyl-L-methionine => S-adenosyl-L-homocysteine + ubiquinol-6  (system)
   Genes: KQC44776.1 and KQC43980.1 and KQC43651.1 and KQC42305.1 and KQC41668.1 and KQC41227.1 and KQC41031.1
   Note: Reaction included by getModelFromHomology

5. 3-isopropylmalate dehydratase, EC 4.2.1.33
   (2R,3S)-3-isopropylmalate <=> 2-isopropylmaleic acid + H2O  (system)
   Genes: KQC43886.1
   Note: Reaction included by getModelFromHomology

6. 2-isopropylmalate hydratase, EC 4.2.1.33
   2-isopropylmaleic acid + H2O <=> 2-isopropylmalate  (system)
   Genes: KQC43886.1
   Note: Reaction included by getModelFromHomology

7. 3-isopropylmalate dehydrogenase, EC 1.1.1.85
   (2R,3S)-3-isopropylmalate + NAD => (2S)-2-isopropyl-3-oxosuccinate + H+ + NADH  (system)
   Genes: KQC45281.1 or KQC45797.1
   Note: Reaction included by getModelFromHomology

8. 2-oxo-4-methyl-3-carboxypentanoate decarboxylation, EC 2.6.1.42
   (2S)-2-isopropyl-3-oxosuccinate + H+ => 4-methyl-2-oxopentanoate + CO2  (system)
   Genes: KQC42840.1 or KQC43370.1
   Note: Reaction included by getModelFromHomology

9. 4-methyl-2-oxopentanoate decarboxylase, EC 4.1.1.-
   4-methyl-2-oxopentanoate + H+ => 3-methylbutanal + CO2  (system)
   Genes: KQC42168.1 or KQC42254.1 or KQC43802.1 or KQC45031.1
   Note: Reaction included by getModelFromHomology

10. aldehyde dehydrogenase (isoamyl alcohol, NAD), EC 1.1.1.-, 1.1.1.1, 1.1.1.284
   3-methylbutanal + H+ + NADH => isoamylol + NAD  (system)
   Genes: KQC41216.1 or KQC41839.1 or KQC42048.1 or KQC44098.1 or KQC45115.1 or KQC45551.1
   Note: Reaction included by getModelFromHomology

11. aldehyde dehydrogenase (isoamyl alcohol, NADP), EC 1.1.1.2
   3-methylbutanal + H+ + NADPH => isoamylol + NADP(+)  (system)
   Genes: KQC42065.1 or KQC45188.1
   Note: Reaction included by getModelFromHomology

12. aldehyde dehydrogenase (acetaldehyde, NADP), EC 1.2.1.4, 1.2.1.5
   acetaldehyde + H2O + NADP(+) => acetate + 2 H+ + NADPH  (system)
   Genes: KQC40567.1 or KQC40810.1 or KQC41919.1 or KQC41920.1 or KQC44387.1
   Note: Reaction included by getModelFromHomology

13. acetyl-CoA synthetase, EC 6.2.1.1
   acetate + ATP + CoA => acetyl-CoA + AMP + diphosphate  (system)
   Genes: KQC42271.1 or KQC45706.1
   Note: Reaction included by getModelFromHomology

14. 2-isopropylmalate synthase, EC 2.3.3.13
   3-methyl-2-oxobutanoate + acetyl-CoA + H2O => 2-isopropylmalate + CoA + H+  (system)
   Genes: KQC41047.1 or KQC41447.1
   Note: Reaction included by getModelFromHomology

15. acetyl-CoA C-acetyltransferase, EC 2.3.1.9
   2 acetyl-CoA => acetoacetyl-CoA + CoA  (system)
   Genes: KQC40596.1
   Note: Reaction included by getModelFromHomology

16. hydroxymethylglutaryl CoA synthase, EC 2.3.3.10
   acetoacetyl-CoA + acetyl-CoA + H2O => 3-hydroxy-3-methylglutaryl-CoA + CoA + H+  (system)
   Genes: KQC41654.1
   Note: Reaction included by getModelFromHomology

17. hydroxymethylglutaryl CoA reductase, EC 1.1.1.34
   3-hydroxy-3-methylglutaryl-CoA + 2 H+ + 2 NADPH => (R)-mevalonate + CoA + 2 NADP(+)  (system)
   Genes: KQC41699.1 or KQC42517.1
   Note: Reaction included by getModelFromHomology

18. mevalonate kinase (atp), EC 2.7.1.36
   (R)-mevalonate + ATP => (R)-5-phosphomevalonic acid + ADP + H+  (system)
   Genes: KQC41958.1
   Note: Reaction included by getModelFromHomology

19. phosphomevalonate kinase, EC 2.7.4.2
   (R)-5-phosphomevalonic acid + ATP => (R)-5-diphosphomevalonic acid + ADP  (system)
   Genes: KQC41970.1
   Note: Reaction included by getModelFromHomology

20. mevalonate pyrophoshate decarboxylase, EC 4.1.1.33
   (R)-5-diphosphomevalonic acid + ATP => ADP + CO2 + isopentenyl diphosphate + phosphate  (system)
   Genes: KQC41311.1
   Note: Reaction included by getModelFromHomology

21. cis-prenyltransferase step 01, EC 2.5.1.-, 2.5.1.1, 2.5.1.10, 2.5.1.29, 2.5.1.87
   farnesyl diphosphate + isopentenyl diphosphate => geranylgeranyl diphosphate + diphosphate  (system)
   Genes: KQC40560.1 or KQC41856.1 or KQC45421.1
   Note: Reaction included by getModelFromHomology

22. cis-prenyltransferase step 02, EC 2.5.1.87
   geranylgeranyl diphosphate + isopentenyl diphosphate => diphosphate + pentaprenyl diphosphate  (system)
   Genes: KQC41856.1 or KQC45421.1
   Note: Reaction included by getModelFromHomology

23. cis-prenyltransferase step 03, EC 2.5.1.-, 2.5.1.87
   isopentenyl diphosphate + pentaprenyl diphosphate => diphosphate + hexaprenyl diphosphate  (system)
   Genes: KQC41856.1 or KQC45421.1 or KQC45422.1
   Note: Reaction included by getModelFromHomology

24. cis-prenyltransferase step 04, EC 2.5.1.87
   hexaprenyl diphosphate + isopentenyl diphosphate => diphosphate + heptaprenyl diphosphate  (system)
   Genes: KQC41856.1 or KQC45421.1
   Note: Reaction included by getModelFromHomology

25. cis-prenyltransferase step 05, EC 2.5.1.87
   heptaprenyl diphosphate + isopentenyl diphosphate => diphosphate + octaprenyl diphosphate  (system)
   Genes: KQC41856.1 or KQC45421.1
   Note: Reaction included by getModelFromHomology

26. cis-prenyltransferase step 06, EC 2.5.1.87
   isopentenyl diphosphate + octaprenyl diphosphate => diphosphate + nonaprenyl diphosphate  (system)
   Genes: KQC41856.1 or KQC45421.1
   Note: Reaction included by getModelFromHomology

27. cis-prenyltransferase step 07, EC 2.5.1.87
   isopentenyl diphosphate + nonaprenyl diphosphate => decaprenyl diphosphate + diphosphate  (system)
   Genes: KQC41856.1 or KQC45421.1
   Note: Reaction included by getModelFromHomology

28. cis-prenyltransferase step 08, EC 2.5.1.87
   decaprenyl diphosphate + isopentenyl diphosphate => diphosphate + undecaprenyl diphosphate  (system)
   Genes: KQC41856.1 or KQC45421.1
   Note: Reaction included by getModelFromHomology

29. cis-prenyltransferase step 09, EC 2.5.1.87
   isopentenyl diphosphate + undecaprenyl diphosphate => diphosphate + dodecaprenyl diphosphate  (system)
   Genes: KQC41856.1 or KQC45421.1
   Note: Reaction included by getModelFromHomology

30. cis-prenyltransferase step 10, EC 2.5.1.87
   dodecaprenyl diphosphate + isopentenyl diphosphate => diphosphate + tridecaprenyl diphosphate  (system)
   Genes: KQC41856.1 or KQC45421.1
   Note: Reaction included by getModelFromHomology

31. cis-prenyltransferase step 11, EC 2.5.1.87
   isopentenyl diphosphate + tridecaprenyl diphosphate => diphosphate + tetradecaprenyl diphosphate  (system)
   Genes: KQC41856.1 or KQC45421.1
   Note: Reaction included by getModelFromHomology

32. cis-prenyltransferase step 12, EC 2.5.1.87
   isopentenyl diphosphate + tetradecaprenyl diphosphate => diphosphate + pentadecaprenyl diphosphate  (system)
   Genes: KQC41856.1 or KQC45421.1
   Note: Reaction included by getModelFromHomology

33. cis-prenyltransferase step 13, EC 2.5.1.87
   isopentenyl diphosphate + pentadecaprenyl diphosphate => diphosphate + hexadecaprenyl diphosphate  (system)
   Genes: KQC41856.1 or KQC45421.1
   Note: Reaction included by getModelFromHomology

34. cis-prenyltransferase step 14, EC 2.5.1.87
   hexadecaprenyl diphosphate + isopentenyl diphosphate <=> diphosphate + heptadecaprenyl diphosphate  (system)
   Genes: KQC41856.1 or KQC45421.1
   Note: Reaction included by getModelFromHomology

35. cis-prenyltransferase step 15, EC 2.5.1.87
   heptadecaprenyl diphosphate + isopentenyl diphosphate <=> diphosphate + octadecaprenyl diphosphate  (system)
   Genes: KQC41856.1 or KQC45421.1
   Note: Reaction included by getModelFromHomology

36. cis-prenyltransferase step 16, EC 2.5.1.87
   isopentenyl diphosphate + octadecaprenyl diphosphate => diphosphate + nonadecaprenyl diphosphate  (system)
   Genes: KQC41856.1 or KQC45421.1
   Note: Reaction included by getModelFromHomology

37. cis-prenyltransferase step 17, EC 2.5.1.87
   isopentenyl diphosphate + nonadecaprenyl diphosphate => diphosphate + icosaprenyl diphosphate  (system)
   Genes: KQC41856.1 or KQC45421.1
   Note: Reaction included by getModelFromHomology

38. cis-prenyltransferase step 18, EC 2.5.1.87
   icosaprenyl diphosphate + isopentenyl diphosphate => diphosphate + henicosaprenyl diphosphate  (system)
   Genes: KQC41856.1 or KQC45421.1
   Note: Reaction included by getModelFromHomology

39. cis-prenyltransferase step 19, EC 2.5.1.87
   henicosaprenyl diphosphate + isopentenyl diphosphate => diphosphate + docosaprenyl diphosphate  (system)
   Genes: KQC41856.1 or KQC45421.1
   Note: Reaction included by getModelFromHomology

40. hydroxybenzoate octaprenyltransferase, EC 2.5.1.39
   4-hydroxybenzoate + hexaprenyl diphosphate => 3-hexaprenyl-4-hydroxybenzoic acid + diphosphate  (system)
   Genes: KQC41312.1
   Note: Reaction included by getModelFromHomology

41. dimethylallyltranstransferase, EC 2.5.1.1, 2.5.1.10
   isopentenyl diphosphate + prenyl diphosphate(3-) => diphosphate + geranyl diphosphate  (system)
   Genes: KQC43123.1
   Note: Reaction included by getModelFromHomology

42. geranyltranstransferase, EC 2.5.1.1, 2.5.1.10
   geranyl diphosphate + isopentenyl diphosphate => farnesyl diphosphate + diphosphate  (system)
   Genes: KQC43123.1
   Note: Reaction included by getModelFromHomology

43. Heme O synthase, EC 2.5.1.-
   farnesyl diphosphate + ferroheme b + H2O => diphosphate + heme o  (system)
   Genes: KQC40463.1
   Note: Reaction included by getModelFromHomology

44. squalene synthase, EC 2.5.1.21
   2 farnesyl diphosphate + H+ + NADPH => 2 diphosphate + NADP(+) + squalene  (system)
   Genes: KQC43388.1
   Note: Reaction included by getModelFromHomology

45. aldehyde dehydrogenase (indole-3-acetaldehyde, NADP), EC 1.2.1.4, 1.2.1.5
   H2O + indol-3-ylacetaldehyde + NADP(+) => 2 H+ + indole-3-acetate + NADPH  (system)
   Genes: KQC40567.1 or KQC40810.1 or KQC41919.1 or KQC41920.1 or KQC44387.1
   Note: Reaction included by getModelFromHomology

46. glucose 6-phosphate dehydrogenase, EC 1.1.1.49
   D-glucose 6-phosphate + NADP(+) => 6-O-phosphono-D-glucono-1,5-lactone + H+ + NADPH  (system)
   Genes: KQC41560.1
   Note: Reaction included by getModelFromHomology

47. 6-phosphogluconolactonase, EC 3.1.1.31
   6-O-phosphono-D-glucono-1,5-lactone + H2O => 6-phospho-D-gluconate + H+  (system)
   Genes: KQC41320.1 or KQC43414.1 or KQC43658.1 or KQC45213.1
   Note: Reaction included by getModelFromHomology

48. phosphogluconate dehydrogenase, EC 1.1.1.44
   6-phospho-D-gluconate + NADP(+) => CO2 + D-ribulose 5-phosphate + NADPH  (system)
   Genes: KQC43395.1 or KQC43650.1
   Note: Reaction included by getModelFromHomology

49. 3,4-dihydroxy-2-butanone-4-phosphate synthase, EC 4.1.99.12
   D-ribulose 5-phosphate => 2-hydroxy-3-oxobutyl phosphate + formate + H+  (system)
   Genes: KQC44522.1
   Note: Reaction included by getModelFromHomology

50. riboflavin synthase, EC 2.5.1.78
   2-hydroxy-3-oxobutyl phosphate + 5-amino-6-(D-ribitylamino)uracil => 6,7-dimethyl-8-(1-D-ribityl)lumazine + 2 H2O + phosphate  (system)
   Genes: KQC41268.1
   Note: Reaction included by getModelFromHomology

51. riboflavin synthase, EC 2.5.1.9
   2 6,7-dimethyl-8-(1-D-ribityl)lumazine => 5-amino-6-(D-ribitylamino)uracil + riboflavin  (system)
   Genes: KQC45653.1
   Note: Reaction included by getModelFromHomology

52. riboflavin kinase, EC 2.7.1.26
   ATP + riboflavin => ADP + FMN + H+  (system)
   Genes: KQC44748.1
   Note: Reaction included by getModelFromHomology

53. FMN adenylyltransferase, EC 2.7.7.2
   ATP + FMN + H+ => diphosphate + FAD  (system)
   Genes: KQC45002.1 or KQC45824.1
   Note: Reaction included by getModelFromHomology

54. ribose-5-phosphate isomerase, EC 5.3.1.6
   D-ribulose 5-phosphate <=> ribose-5-phosphate  (system)
   Genes: KQC41057.1
   Note: Reaction included by getModelFromHomology

55. phosphopentomutase, EC 5.4.2.2, 5.4.2.7
   alpha-D-ribose 1-phosphate(2-) <=> ribose-5-phosphate  (system)
   Genes: KQC41859.1 or KQC42024.1 or KQC42744.1
   Note: Reaction included by getModelFromHomology

56. phosphoribosylpyrophosphate synthetase, EC 2.7.6.1
   ATP + ribose-5-phosphate => AMP + H+ + PRPP  (system)
   Genes: (KQC45358.1 and KQC41193.1) or KQC41193.1 or KQC42789.1 or KQC43583.1 or KQC44414.1 or KQC45358.1
   Note: Reaction included by getModelFromHomology

57. anthranilate phosphoribosyltransferase, EC 2.4.2.18
   anthranilate + PRPP => diphosphate + N-(5-phospho-beta-D-ribosyl)anthranilate  (system)
   Genes: KQC44644.1
   Note: Reaction included by getModelFromHomology

58. phosphoribosylanthranilate isomerase, EC 5.3.1.24
   N-(5-phospho-beta-D-ribosyl)anthranilate => 1-(2-carboxyphenylamino)-1-deoxy-D-ribulose 5-phosphate  (system)
   Genes: KQC44959.1
   Note: Reaction included by getModelFromHomology

59. indole-3-glycerol-phosphate synthase, EC 4.1.1.48, 4.1.3.27
   1-(2-carboxyphenylamino)-1-deoxy-D-ribulose 5-phosphate + H+ => 1-C-(indol-3-yl)glycerol 3-phosphate + CO2 + H2O  (system)
   Genes: KQC42815.1
   Note: Reaction included by getModelFromHomology

60. tryptophan synthase (indoleglycerol phosphate), EC 4.2.1.20
   1-C-(indol-3-yl)glycerol 3-phosphate + L-serine => glyceraldehyde 3-phosphate + H2O + L-tryptophan  (system)
   Genes: KQC43903.1
   Note: Reaction included by getModelFromHomology

61. fructose-bisphosphate aldolase, EC 4.1.2.13
   D-fructose 1,6-bisphosphate <=> dihydroxyacetone phosphate + glyceraldehyde 3-phosphate  (system)
   Genes: KQC42685.1
   Note: Reaction included by getModelFromHomology

62. D-fructose 1-phosphate D-glyceraldehyde-3-phosphate-lyase, EC 4.1.2.13
   D-fructose 1-phosphate <=> D-glyceraldehyde + dihydroxyacetone phosphate  (system)
   Genes: KQC42685.1
   Note: Reaction included by getModelFromHomology

63. glycerol-3-phosphate dehydrogenase (NAD), EC 1.1.1.8
   dihydroxyacetone phosphate + H+ + NADH => glycerol 3-phosphate + NAD  (system)
   Genes: KQC41191.1 or KQC44985.1
   Note: Reaction included by getModelFromHomology

64. glycerol-3-phosphate dehydrogenase (fad), EC 1.1.5.3
   FAD + glycerol 3-phosphate => dihydroxyacetone phosphate + FADH2  (system)
   Genes: KQC43350.1
   Note: Reaction included by getModelFromHomology

65. sedoheptulose 1,7-bisphosphate D-glyceraldehyde-3-phosphate-lyase, EC 4.1.2.13
   sedoheptulose 1,7-bisphosphate <=> D-erythrose 4-phosphate + dihydroxyacetone phosphate  (system)
   Genes: KQC42685.1
   Note: Reaction included by getModelFromHomology

66. 2-deoxy-D-arabino-heptulosonate 7-phosphate synthetase, EC 2.5.1.54
   D-erythrose 4-phosphate + H2O + phosphoenolpyruvate => 7-phospho-2-dehydro-3-deoxy-D-arabino-heptonic acid + phosphate  (system)
   Genes: KQC44935.1 or KQC45645.1
   Note: Reaction included by getModelFromHomology

67. 3-dehydroquinate synthase, EC 1.1.1.25, 2.5.1.19, 2.7.1.71, 4.2.1.10, 4.2.3.4
   7-phospho-2-dehydro-3-deoxy-D-arabino-heptonic acid => 3-dehydroquinate + phosphate  (system)
   Genes: KQC44845.1
   Note: Reaction included by getModelFromHomology

68. 3-dehydroquinate dehydratase, EC 1.1.1.25, 2.5.1.19, 2.7.1.71, 4.2.1.10, 4.2.3.4
   3-dehydroquinate => 3-dehydroshikimate + H2O  (system)
   Genes: KQC44845.1
   Note: Reaction included by getModelFromHomology

69. shikimate dehydrogenase, EC 1.1.1.25, 2.5.1.19, 2.7.1.71, 4.2.1.10, 4.2.3.4
   3-dehydroshikimate + H+ + NADPH => NADP(+) + shikimate  (system)
   Genes: KQC44845.1
   Note: Reaction included by getModelFromHomology

70. isocitrate dehydrogenase (NADP), EC 1.1.1.42
   isocitrate + NADP(+) <=> 2-oxoglutarate + CO2 + NADPH  (system)
   Genes: KQC41362.1 or KQC42281.1 or KQC45020.1
   Note: Reaction included by getModelFromHomology

71. 2-aminoadipate transaminase, EC 2.6.1.39, 2.6.1.57, 2.6.1.7
   2-oxoadipic acid + L-glutamate <=> 2-oxoglutarate + L-2-aminoadipate  (system)
   Genes: KQC43024.1 or KQC44052.1 or KQC44463.1
   Note: Reaction included by getModelFromHomology

72. aspartate transaminase, EC 2.6.1.1
   2-oxoglutarate + L-aspartate <=> L-glutamate + oxaloacetate  (system)
   Genes: KQC42154.1 or KQC42727.1
   Note: Reaction included by getModelFromHomology

73. acteylornithine transaminase, EC 2.6.1.11
   2-acetamido-5-oxopentanoate + L-glutamate => 2-oxoglutarate + N(2)-acetyl-L-ornithine  (system)
   Genes: KQC41265.1
   Note: Reaction included by getModelFromHomology

74. glutamate synthase (NADH2), EC 1.4.1.14
   2-oxoglutarate + H+ + L-glutamine + NADH => 2 L-glutamate + NAD  (system)
   Genes: KQC45118.1
   Note: Reaction included by getModelFromHomology

75. aspartate transaminase, EC 2.6.1.1
   L-glutamate + oxaloacetate => 2-oxoglutarate + L-aspartate  (system)
   Genes: KQC42154.1 or KQC42727.1
   Note: Reaction included by getModelFromHomology

76. isoleucine transaminase, EC 2.6.1.42
   2-oxoglutarate + L-isoleucine <=> (S)-3-methyl-2-oxopentanoate + L-glutamate  (system)
   Genes: KQC42840.1 or KQC43370.1
   Note: Reaction included by getModelFromHomology

77. 3-methyl-2-oxopentanoate decarboxylase, EC 4.1.1.-, 4.1.1.1, 4.1.1.43, 4.1.1.74
   (S)-3-methyl-2-oxopentanoate + H+ => 2-methylbutanal + CO2  (system)
   Genes: KQC42168.1 or KQC42254.1 or KQC43802.1 or KQC45031.1
   Note: Reaction included by getModelFromHomology

78. aldehyde dehydrogenase (2-methylbutanol, NAD), EC 1.1.1.-, 1.1.1.1, 1.1.1.284
   2-methylbutanal + H+ + NADH => 2-methylbutanol + NAD  (system)
   Genes: KQC41216.1 or KQC41839.1 or KQC42048.1 or KQC44098.1 or KQC45115.1 or KQC45551.1
   Note: Reaction included by getModelFromHomology

79. aldehyde dehydrogenase (2-methylbutanol, NADP), EC 1.1.1.-, 1.1.1.2
   2-methylbutanal + H+ + NADPH => 2-methylbutanol + NADP(+)  (system)
   Genes: KQC41035.1 or KQC42065.1 or KQC44632.1 or KQC45188.1 or KQC45555.1
   Note: Reaction included by getModelFromHomology

80. isocitrate dehydrogenase (NADP+), peroxisomal, EC 1.1.1.42
   isocitrate + NADP(+) => 2-oxoglutarate + CO2 + NADPH  (system)
   Genes: KQC41362.1 or KQC42281.1 or KQC45020.1
   Note: Reaction included by getModelFromHomology

81. L-erythro-4-hydroxyglutamate:2-oxoglutarate aminotransferase, EC 2.6.1.1
   2-oxoglutarate + erythro-4-hydroxy-L-glutamic acid => 4-hydroxy-2-oxoglutarate + L-glutamate  (system)
   Genes: KQC42154.1 or KQC42727.1
   Note: Reaction included by getModelFromHomology

82. glutamate decarboxylase, EC 4.1.1.15
   H+ + L-glutamate => CO2 + gamma-aminobutyrate  (system)
   Genes: KQC41998.1
   Note: Reaction included by getModelFromHomology

83. glutamyl-tRNA synthetase, EC 6.1.1.17
   ATP + L-glutamate + tRNA(Glu) => AMP + diphosphate + Glu-tRNA(Glu)  (system)
   Genes: KQC40990.1 or KQC41168.1 or KQC44088.1
   Note: Reaction included by getModelFromHomology

84. histidinol-phosphate transaminase, EC 2.6.1.9
   3-(imidazol-4-yl)-2-oxopropyl dihydrogen phosphate + L-glutamate => 2-oxoglutarate + L-histidinol phosphate  (system)
   Genes: KQC43312.1
   Note: Reaction included by getModelFromHomology

85. leucine transaminase, EC 2.6.1.42
   2-oxoglutarate + L-leucine <=> 4-methyl-2-oxopentanoate + L-glutamate  (system)
   Genes: KQC42840.1 or KQC43370.1
   Note: Reaction included by getModelFromHomology

86. N-acteylglutamate synthase, EC 2.3.1.1, 2.3.1.35
   acetyl-CoA + L-glutamate => CoA + H+ + N-acetyl-L-glutamate  (system)
   Genes: KQC41820.1 or KQC43034.1
   Note: Reaction included by getModelFromHomology

87. acetylglutamate kinase, EC 1.2.1.38, 2.7.2.8
   ATP + N-acetyl-L-glutamate => ADP + N-acetyl-L-gamma-glutamyl phosphate  (system)
   Genes: KQC44383.1
   Note: Reaction included by getModelFromHomology

88. N-acetyl-g-glutamyl-phosphate reductase, EC 1.2.1.38, 2.7.2.8
   H+ + N-acetyl-L-gamma-glutamyl phosphate + NADPH => 2-acetamido-5-oxopentanoate + NADP(+) + phosphate  (system)
   Genes: KQC44383.1
   Note: Reaction included by getModelFromHomology

89. prephenate dehydrogenase (NADP), EC 1.3.1.13
   NADP(+) + prephenate => 3-(4-hydroxyphenyl)pyruvate + CO2 + NADPH  (system)
   Genes: KQC45572.1
   Note: Reaction included by getModelFromHomology

90. tyrosine transaminase, EC 2.6.1.39, 2.6.1.57
   3-(4-hydroxyphenyl)pyruvate + L-glutamate <=> 2-oxoglutarate + L-tyrosine  (system)
   Genes: KQC44052.1
   Note: Reaction included by getModelFromHomology

91. ornithine transaminase, EC 2.6.1.13
   2-oxoglutarate + ornithine => L-glutamate + L-glutamic 5-semialdehyde  (system)
   Genes: KQC42505.1
   Note: Reaction included by getModelFromHomology

92. ornithine transacetylase, EC 2.3.1.1, 2.3.1.35
   L-glutamate + N(2)-acetyl-L-ornithine => N-acetyl-L-glutamate + ornithine  (system)
   Genes: KQC41820.1
   Note: Reaction included by getModelFromHomology

93. ornithine carbamoyltransferase, EC 2.1.3.3
   carbamoyl phosphate + ornithine => H+ + L-citrulline + phosphate  (system)
   Genes: KQC43049.1
   Note: Reaction included by getModelFromHomology

94. argininosuccinate synthase, EC 6.3.4.5
   ATP + L-aspartate + L-citrulline <=> (N(omega)-L-arginino)succinic acid + AMP + diphosphate + H+  (system)
   Genes: KQC41190.1
   Note: Reaction included by getModelFromHomology

95. argininosuccinate lyase, EC 4.3.2.1
   (N(omega)-L-arginino)succinic acid <=> fumarate + L-arginine  (system)
   Genes: KQC43555.1
   Note: Reaction included by getModelFromHomology

96. adenylosuccinate lyase, EC 4.3.2.2
   adenylo-succinate <=> AMP + fumarate  (system)
   Genes: KQC42436.1
   Note: Reaction included by getModelFromHomology

97. fumarase, EC 4.2.1.2
   fumarate + H2O <=> (S)-malate  (system)
   Genes: KQC40382.1
   Note: Reaction included by getModelFromHomology

98. malate dehydrogenase, EC 1.1.1.37
   (S)-malate + NAD <=> H+ + NADH + oxaloacetate  (system)
   Genes: KQC41252.1 or KQC42707.1 or KQC45029.1
   Note: Reaction included by getModelFromHomology

99. 2-methylcitrate synthase, EC 2.3.3.1
   H2O + oxaloacetate + propionyl-CoA => 2-methylcitrate + CoA + H+  (system)
   Genes: KQC40623.1 or KQC41353.1 or KQC45267.1
   Note: Reaction included by getModelFromHomology

100. citrate synthase, EC 2.3.3.1, 2.3.3.16
   acetyl-CoA + H2O + oxaloacetate => citrate + CoA + H+  (system)
   Genes: KQC40623.1 or KQC41353.1 or KQC45267.1
   Note: Reaction included by getModelFromHomology

101. citrate to cis-aconitate(3-), EC 4.2.1.3
   citrate <=> cis-aconitate + H2O  (system)
   Genes: KQC42388.1 or KQC43149.1
   Note: Reaction included by getModelFromHomology

102. cis-aconitate(3-) to isocitrate, EC 4.2.1.3
   cis-aconitate + H2O <=> isocitrate  (system)
   Genes: KQC42388.1 or KQC43149.1
   Note: Reaction included by getModelFromHomology

103. isocitrate dehydrogenase (NAD+), EC 1.1.1.41
   isocitrate + NAD => 2-oxoglutarate + CO2 + NADH  (system)
   Genes: KQC41021.1 or (KQC41387.1 and KQC41021.1) or KQC41387.1 or KQC43295.1
   Note: Reaction included by getModelFromHomology

104. oxoglutarate dehydrogenase (lipoamide), EC 1.2.4.2, 1.8.1.4, 2.3.1.61
   2-oxoglutarate + H+ + lipoamide => CO2 + S(8)-succinyldihydrolipoamide  (system)
   Genes: (KQC44827.1 and KQC40606.1) or (KQC44174.1 and KQC43321.1)
   Note: Reaction included by getModelFromHomology

105. oxoglutarate dehydrogenase (dihydrolipoamide S-succinyltransferase), EC 1.2.4.2, 1.8.1.4, 2.3.1.61
   CoA + S(8)-succinyldihydrolipoamide => dihydrolipoamide + succinyl-CoA  (system)
   Genes: (KQC44827.1 and KQC40606.1) or (KQC44174.1 and KQC43321.1)
   Note: Reaction included by getModelFromHomology

106. glycine-cleavage complex (lipoamide), EC 1.2.4.2, 1.4.4.2, 1.8.1.4, 2.1.2.10, 2.3.1.61
   dihydrolipoamide + NAD => H+ + lipoamide + NADH  (system)
   Genes: (KQC44174.1 and KQC41939.1) or (KQC44174.1 and KQC43321.1) or (KQC44827.1 and KQC40606.1) or (KQC45714.1 and KQC44949.1 and KQC40606.1)
   Note: Reaction included by getModelFromHomology

107. glycine-cleavage complex (lipoamide), EC 1.4.4.2, 1.8.1.4, 2.1.2.10
   H+ + L-glycine + lipoamide => CO2 + S(8)-aminomethyldihydrolipoamide  (system)
   Genes: (KQC45714.1 and KQC44949.1 and KQC40606.1) or (KQC44174.1 and KQC41939.1)
   Note: Reaction included by getModelFromHomology

108. glycine-cleavage system (lipoamide), EC 1.4.4.2, 1.8.1.4, 2.1.2.10
   S(8)-aminomethyldihydrolipoamide + THF => 5,10-methylenetetrahydrofolate + ammonium + dihydrolipoamide  (system)
   Genes: (KQC45714.1 and KQC44949.1 and KQC40606.1) or (KQC44174.1 and KQC41939.1)
   Note: Reaction included by getModelFromHomology

109. 3-methyl-2-oxobutanoate hydroxymethyltransferase, EC 2.1.2.11
   3-methyl-2-oxobutanoate + 5,10-methylenetetrahydrofolate + H2O => 2-dehydropantoate + THF  (system)
   Genes: KQC45579.1
   Note: Reaction included by getModelFromHomology

110. 2-dehydropantoate 2-reductase, EC 1.1.1.169
   2-dehydropantoate + H+ + NADPH => (R)-pantoate + NADP(+)  (system)
   Genes: KQC43510.1
   Note: Reaction included by getModelFromHomology

111. pantothenate synthase, EC 6.3.2.1
   (R)-pantoate + ATP + beta-alanine => (R)-pantothenate + AMP + diphosphate + H+  (system)
   Genes: KQC43340.1
   Note: Reaction included by getModelFromHomology

112. glycine cleavage system, EC 1.4.4.2, 1.8.1.4, 2.1.2.10
   L-glycine + NAD + THF => 5,10-methylenetetrahydrofolate + ammonium + CO2 + NADH  (system)
   Genes: (KQC45714.1 and KQC44949.1 and KQC40606.1) or (KQC44174.1 and KQC41939.1)
   Note: Reaction included by getModelFromHomology

113. glycine hydroxymethyltransferase, EC 2.1.2.1
   L-serine + THF <=> 5,10-methylenetetrahydrofolate + H2O + L-glycine  (system)
   Genes: KQC42182.1 or KQC45660.1
   Note: Reaction included by getModelFromHomology

114. 5-aminolevulinate synthase, EC 2.3.1.37
   H+ + L-glycine + succinyl-CoA => 5-aminolevulinate + CO2 + CoA  (system)
   Genes: KQC44752.1
   Note: Reaction included by getModelFromHomology

115. porphobilinogen synthase, EC 4.2.1.24
   2 5-aminolevulinate => H+ + 2 H2O + porphobilinogen  (system)
   Genes: KQC43916.1
   Note: Reaction included by getModelFromHomology

116. hydroxymethylbilane synthase, EC 2.5.1.61
   H2O + 4 porphobilinogen => 4 ammonium + preuroporphyrinogen  (system)
   Genes: KQC45148.1
   Note: Reaction included by getModelFromHomology

117. uroporphyrinogen-III synthase, EC 4.2.1.75
   preuroporphyrinogen => H2O + uroporphyrinogen III  (system)
   Genes: KQC40895.1
   Note: Reaction included by getModelFromHomology

118. uroporphyrinogen decarboxylase (uroporphyrinogen III), EC 4.1.1.37
   4 H+ + uroporphyrinogen III => 4 CO2 + coproporphyrinogen III  (system)
   Genes: KQC44927.1
   Note: Reaction included by getModelFromHomology

119. coproporphyrinogen oxidase (O2 required), EC 1.3.3.3
   coproporphyrinogen III + 2 H+ + oxygen => 2 CO2 + 2 H2O + protoporphyrinogen  (system)
   Genes: KQC44930.1
   Note: Reaction included by getModelFromHomology

120. protoporphyrinogen oxidase, EC 1.3.3.4
   3 oxygen + 2 protoporphyrinogen => 6 H2O + 2 protoporphyrin  (system)
   Genes: KQC44325.1
   Note: Reaction included by getModelFromHomology

121. ferrochelatase, EC 4.99.1.1
   iron(2+) + protoporphyrin => ferroheme b + 2 H+  (system)
   Genes: KQC40984.1
   Note: Reaction included by getModelFromHomology

122. uroporphyrinogen methyltransferase, EC 2.1.1.107
   2 S-adenosyl-L-methionine + uroporphyrinogen III => H+ + precorrin-2 + 2 S-adenosyl-L-homocysteine  (system)
   Genes: KQC42566.1
   Note: Reaction included by getModelFromHomology

123. sirohydrochlorin dehydrogenase, EC 1.3.1.76, 4.99.1.4
   NAD + precorrin-2 => H+ + NADH + sirohydrochlorin  (system)
   Genes: KQC45612.1
   Note: Reaction included by getModelFromHomology

124. sirohydrochlorin ferrochetalase, EC 1.3.1.76, 4.99.1.4
   iron(2+) + sirohydrochlorin => 3 H+ + siroheme  (system)
   Genes: KQC45612.1
   Note: Reaction included by getModelFromHomology

125. glycine-cleavage complex (lipoylprotein), EC 1.4.4.2, 1.8.1.4, 2.1.2.10
   H+ + L-glycine + lipoylprotein => CO2 + S(8)-aminomethyldihydrolipoylprotein  (system)
   Genes: (KQC45714.1 and KQC44949.1 and KQC40606.1) or (KQC44174.1 and KQC41939.1)
   Note: Reaction included by getModelFromHomology

126. glycine-cleavage complex (lipoylprotein), EC 1.4.4.2, 1.8.1.4, 2.1.2.10
   S(8)-aminomethyldihydrolipoylprotein + THF => 5,10-methylenetetrahydrofolate + ammonium + dihydrolipoylprotein  (system)
   Genes: (KQC45714.1 and KQC44949.1 and KQC40606.1) or (KQC44174.1 and KQC41939.1)
   Note: Reaction included by getModelFromHomology

127. glycine-cleavage complex (lipoylprotein), EC 1.4.4.2, 1.8.1.4, 2.1.2.10
   dihydrolipoylprotein + NAD => H+ + lipoylprotein + NADH  (system)
   Genes: (KQC45714.1 and KQC44949.1 and KQC40606.1) or (KQC44174.1 and KQC41939.1)
   Note: Reaction included by getModelFromHomology

128. phosphoribosylglycinamidine synthetase, EC 6.3.3.1, 6.3.4.13
   5-phosphoribosylamine + ATP + L-glycine => 5-phospho-ribosyl-glycineamide + ADP + H+ + phosphate  (system)
   Genes: KQC44079.1
   Note: Reaction included by getModelFromHomology

129. glycinamide ribotide transformylase, EC 2.1.2.2
   10-formyl-THF + 5-phospho-ribosyl-glycineamide => 5'-phosphoribosyl-N-formylglycineamide + H+ + THF  (system)
   Genes: KQC44593.1
   Note: Reaction included by getModelFromHomology

130. 5'-phosphoribosylformyl glycinamidine synthetase, EC 6.3.5.3
   5'-phosphoribosyl-N-formylglycineamide + ATP + H2O + L-glutamine => 5'-phosphoribosyl-N-formylglycineamidine + ADP + H+ + L-glutamate + phosphate  (system)
   Genes: KQC43824.1
   Note: Reaction included by getModelFromHomology

131. phopshoribosylaminoimidazole synthetase, EC 6.3.3.1, 6.3.4.13
   5'-phosphoribosyl-N-formylglycineamidine + ATP => 5'-phosphoribosyl-5-aminoimidazole + ADP + 2 H+ + phosphate  (system)
   Genes: KQC44079.1
   Note: Reaction included by getModelFromHomology